Model Exported from COBRA Toolbox (emilpaulitz/PCM): MetaCyc:plaunotol biosynthesis
Organism: an organism or community that the file does not name
18 reactions and 9 genes.

- [PR0101] Isopentenyl_diphosphate + [PR010301] trans_trans-Farnesyl_diphosphate + 8.18611 prot_G00842 -> Diphosphate, Pyrophosphate + Geranylgeranyl_diphosphate in the chloroplast. geranylgeranyl pyrophosphate synthetase d0 (EC 2.5.1.29), encoded by ATShahdara_3G18980. Rhea 17653, 17654; KEGG R02061; MetaNetX MNXR198305.
- Diphosphate, Pyrophosphate + Geranylgeranyl_diphosphate + 8.18611 prot_G00842 -> [PR0101] Isopentenyl_diphosphate + [PR010301] trans_trans-Farnesyl_diphosphate in the chloroplast. geranylgeranyl_pyrophosphate_synthetase_d0 (reversible) (EC 2.5.1.29), encoded by ATShahdara_3G18980. Rhea 17653, 17654; KEGG R02061; MetaNetX MNXR198305.
- [PR0101] Isopentenyl_diphosphate + [PR010301] trans_trans-Farnesyl_diphosphate + 8.12197 prot_G00787 -> Diphosphate, Pyrophosphate + Geranylgeranyl_diphosphate in the chloroplast. geranylgeranyl pyrophosphate synthetase d0 (EC 2.5.1.29), encoded by ATShahdara_3G19000. Rhea 17653, 17654; KEGG R02061; MetaNetX MNXR198305.
- Diphosphate, Pyrophosphate + Geranylgeranyl_diphosphate + 8.12197 prot_G00787 -> [PR0101] Isopentenyl_diphosphate + [PR010301] trans_trans-Farnesyl_diphosphate in the chloroplast. geranylgeranyl_pyrophosphate_synthetase_d0 (reversible) (EC 2.5.1.29), encoded by ATShahdara_3G19000. Rhea 17653, 17654; KEGG R02061; MetaNetX MNXR198305.
- [PR0101] Isopentenyl_diphosphate + [PR010301] trans_trans-Farnesyl_diphosphate + 8.15051 prot_G00808 -> Diphosphate, Pyrophosphate + Geranylgeranyl_diphosphate in the chloroplast. geranylgeranyl pyrophosphate synthetase d0 (EC 2.5.1.29), encoded by ATShahdara_3G19030. Rhea 17653, 17654; KEGG R02061; MetaNetX MNXR198305.
- Diphosphate, Pyrophosphate + Geranylgeranyl_diphosphate + 8.15051 prot_G00808 -> [PR0101] Isopentenyl_diphosphate + [PR010301] trans_trans-Farnesyl_diphosphate in the chloroplast. geranylgeranyl_pyrophosphate_synthetase_d0 (reversible) (EC 2.5.1.29), encoded by ATShahdara_3G19030. Rhea 17653, 17654; KEGG R02061; MetaNetX MNXR198305.
- [PR0101] Isopentenyl_diphosphate + [PR010301] trans_trans-Farnesyl_diphosphate + 8.05758 prot_G00720 -> Diphosphate, Pyrophosphate + Geranylgeranyl_diphosphate in the chloroplast. geranylgeranyl pyrophosphate synthetase d0 (EC 2.5.1.29), encoded by ATShahdara_3G38440. Rhea 17653, 17654; KEGG R02061; MetaNetX MNXR198305.
- Diphosphate, Pyrophosphate + Geranylgeranyl_diphosphate + 8.05758 prot_G00720 -> [PR0101] Isopentenyl_diphosphate + [PR010301] trans_trans-Farnesyl_diphosphate in the chloroplast. geranylgeranyl_pyrophosphate_synthetase_d0 (reversible) (EC 2.5.1.29), encoded by ATShahdara_3G38440. Rhea 17653, 17654; KEGG R02061; MetaNetX MNXR198305.
- [PR0101] Isopentenyl_diphosphate + [PR010301] trans_trans-Farnesyl_diphosphate + 8.19722 prot_G00911 -> Diphosphate, Pyrophosphate + Geranylgeranyl_diphosphate in the chloroplast. geranylgeranyl pyrophosphate synthetase d0 (EC 2.5.1.29), encoded by ATShahdara_3G39530. Rhea 17653, 17654; KEGG R02061; MetaNetX MNXR198305.
- Diphosphate, Pyrophosphate + Geranylgeranyl_diphosphate + 8.19722 prot_G00911 -> [PR0101] Isopentenyl_diphosphate + [PR010301] trans_trans-Farnesyl_diphosphate in the chloroplast. geranylgeranyl_pyrophosphate_synthetase_d0 (reversible) (EC 2.5.1.29), encoded by ATShahdara_3G39530. Rhea 17653, 17654; KEGG R02061; MetaNetX MNXR198305.
- [PR0101] Isopentenyl_diphosphate + [PR010301] trans_trans-Farnesyl_diphosphate + 8.45076 prot_G01096 -> Diphosphate, Pyrophosphate + Geranylgeranyl_diphosphate in the chloroplast. geranylgeranyl pyrophosphate synthetase d0 (EC 2.5.1.29), encoded by ATShahdara_4G43760. Rhea 17653, 17654; KEGG R02061; MetaNetX MNXR198305.
- Diphosphate, Pyrophosphate + Geranylgeranyl_diphosphate + 8.45076 prot_G01096 -> [PR0101] Isopentenyl_diphosphate + [PR010301] trans_trans-Farnesyl_diphosphate in the chloroplast. geranylgeranyl_pyrophosphate_synthetase_d0 (reversible) (EC 2.5.1.29), encoded by ATShahdara_4G43760. Rhea 17653, 17654; KEGG R02061; MetaNetX MNXR198305.
- [PR0101] Isopentenyl_diphosphate + [PR010301] trans_trans-Farnesyl_diphosphate + 11.6275 prot_Q76FS5 -> Diphosphate, Pyrophosphate + Geranylgeranyl_diphosphate in the chloroplast. geranylgeranyl pyrophosphate synthetase d0 (EC 2.5.1.29), encoded by At1g17050. Rhea 17653, 17654; KEGG R02061; MetaNetX MNXR198305.
- Diphosphate, Pyrophosphate + Geranylgeranyl_diphosphate + 11.6275 prot_Q76FS5 -> [PR0101] Isopentenyl_diphosphate + [PR010301] trans_trans-Farnesyl_diphosphate in the chloroplast. geranylgeranyl_pyrophosphate_synthetase_d0 (reversible) (EC 2.5.1.29), encoded by At1g17050. Rhea 17653, 17654; KEGG R02061; MetaNetX MNXR198305.
- [PR0101] Isopentenyl_diphosphate + [PR010301] trans_trans-Farnesyl_diphosphate + 11.2293 prot_Q8S948 -> Diphosphate, Pyrophosphate + Geranylgeranyl_diphosphate in the chloroplast. geranylgeranyl pyrophosphate synthetase d0 (EC 2.5.1.29), encoded by At1g78510. Rhea 17653, 17654; KEGG R02061; MetaNetX MNXR198305.
- Diphosphate, Pyrophosphate + Geranylgeranyl_diphosphate + 11.2293 prot_Q8S948 -> [PR0101] Isopentenyl_diphosphate + [PR010301] trans_trans-Farnesyl_diphosphate in the chloroplast. geranylgeranyl_pyrophosphate_synthetase_d0 (reversible) (EC 2.5.1.29), encoded by At1g78510. Rhea 17653, 17654; KEGG R02061; MetaNetX MNXR198305.
- [PR0101] Isopentenyl_diphosphate + [PR010301] trans_trans-Farnesyl_diphosphate + 7.39722 prot_G00982 + 8.45076 prot_G01096 -> Diphosphate, Pyrophosphate + Geranylgeranyl_diphosphate in the chloroplast. geranylgeranyl pyrophosphate synthetase d0 (EC 2.5.1.29), encoded by ATShahdara_4G43760 and ATShahdara_4G45400. Rhea 17653, 17654; KEGG R02061; MetaNetX MNXR198305.
- Diphosphate, Pyrophosphate + Geranylgeranyl_diphosphate + 7.39722 prot_G00982 + 8.45076 prot_G01096 -> [PR0101] Isopentenyl_diphosphate + [PR010301] trans_trans-Farnesyl_diphosphate in the chloroplast. geranylgeranyl_pyrophosphate_synthetase_d0 (reversible) (EC 2.5.1.29), encoded by ATShahdara_4G43760 and ATShahdara_4G45400. Rhea 17653, 17654; KEGG R02061; MetaNetX MNXR198305.